One subsystem of Path2Models BMID000000142510, a genome-scale metabolic model of Simiduia agarivorans (strain DSM 21679 / JCM 13881 / BCRC 17597 / SA1): 14 reactions and 13 genes.
The model assigns no subsystems; reactions are grouped by the KEGG pathway of their KEGG reaction, so a group may be only a fragment of its pathway. Arrows are two-way because the pipeline did not curate directions.

reaction | equation | compartment | EC | gene rule | PMID
ATP:L-aspartate 4-phosphotransferase | ATP + L-aspartate(1-) ⇌ 4-phosphonato-L-aspartic acid(2-) + ADP | intracellular | 2.7.2.4 | M5M_00035 | -
L-Aspartate-4-semialdehyde:NADP+ oxidoreductase (phosphorylating) | H(+) + 4-phosphonato-L-aspartic acid(2-) + NADPH ⇌ L-aspartate 4-semialdehyde + NADP(+) + phosphate | intracellular | 1.2.1.11 | M5M_00580 | -
L-Homoserine:NAD+ oxidoreductase | H(+) + NADH(2-) + L-aspartate 4-semialdehyde ⇌ L-homoserine zwitterion + NAD(+) | intracellular | 1.1.1.3 | M5M_03455 | -
L-homoserine:NADP+ oxidoreductase | H(+) + L-aspartate 4-semialdehyde + NADPH ⇌ L-homoserine zwitterion + NADP(+) | intracellular | 1.1.1.3 | M5M_03455 | -
2,3,4,5-Tetrahydrodipicolinate:NADP+ oxidoreductase | H(+) + NADPH + (S)-2,3-dihydrodipicolinate ⇌ (S)-2,3,4,5-tetrahydrodipicolinate(2-) + NADP(+) | intracellular | 1.3.1.26 | M5M_17165 | -
2,3,4,5-Tetrahydrodipicolinate:NAD+ oxidoreductase | H(+) + NADH(2-) + (S)-2,3-dihydrodipicolinate ⇌ (S)-2,3,4,5-tetrahydrodipicolinate(2-) + NAD(+) | intracellular | 1.3.1.26 | M5M_17165 | -
Succinyl-CoA:2,3,4,5-tetrahydropyridine-2,6-dicarboxylate N-succinyltransferase | H2O + (S)-2,3,4,5-tetrahydrodipicolinate(2-) + succinyl-CoA(5-) ⇌ CoA + L-2-succinylamino-6-oxoheptanedioate(3-) | intracellular | 2.3.1.117 | M5M_05360 | -
N-Succinyl-L-2,6-diaminoheptanedioate:2-oxoglutarate amino-transferase | L-2-succinylamino-6-oxoheptanedioate(3-) + L-glutamate ⇌ N-(3-carboxylatopropionyl)-LL-2,6-diaminopimelate(2-) + 2-oxoglutarate | intracellular | 2.6.1.17 | M5M_05340 | -
N-Succinyl-LL-2,6-diaminoheptanedioate amidohydrolase | succinate(2-) + (2S,6S)-2,6-diaminopimelic acid dizwitterion ⇌ N-(3-carboxylatopropionyl)-LL-2,6-diaminopimelate(2-) + H2O | intracellular | 3.5.1.18 | M5M_05370 | -
L-aspartate-4-semialdehyde hydro-lyase [adding pyruvate and cyclizing; (2S,4S)-4-hydroxy-2,3,4,5-tetrahydrodipicolinate-forming] | pyruvate + L-aspartate 4-semialdehyde ⇌ H(+) + H2O + (4S)-4-hydroxy-2,3,4,5-tetrahydro-(2S)-dipicolinate | intracellular | 4.3.3.-, 4.3.3.7 | M5M_03820 or M5M_19155 | -
UDP-N-acetylmuramoyl-L-alanyl-D-glutamyl-meso-2,6-diaminoheptanedioate:D-alanyl-D-alanine ligase(ADP-forming) | H(+) + UDP-N-acetylmuramoyl-L-alanyl-D-glutamyl-6-carboxy-L-lysyl-D-alanyl-D-alanine + ADP + phosphate ⇌ UDP-N-acetylmuramoyl-L-alanyl-D-gamma-glutamyl-meso-2,6-diaminoheptanedioate(4-) + ATP + D-alanyl-D-alanine | intracellular | 6.3.2.10, 6.3.2.15 | M5M_17790 | -
UDP-N-acetylmuramoyl-L-alanyl-D-glutamate:(L)-meso-2,6-diaminoheptanedioate gamma-ligase (ADP-forming) | H(+) + UDP-N-acetylmuramoyl-L-alanyl-D-gamma-glutamyl-meso-2,6-diaminoheptanedioate(4-) + ADP + phosphate ⇌ ATP + meso-2,6-diaminopimelic acid dizwitterion + UDP-N-acetylmuramoyl-L-alanyl-D-glutamate(4-) | intracellular | 6.3.2.13 | M5M_17785 | -
LL-2,6-Diaminoheptanedioate 2-epimerase | (2S,6S)-2,6-diaminopimelic acid dizwitterion ⇌ meso-2,6-diaminopimelic acid dizwitterion | intracellular | 5.1.1.7 | M5M_11835 | -
meso-2,6-diaminoheptanedioate carboxy-lyase (L-lysine-forming) | H(+) + meso-2,6-diaminopimelic acid dizwitterion ⇌ CO(2) + L-lysinium(1+) | intracellular | 4.1.1.20 | M5M_11830 | -

Subsystem: Lysine biosynthesis